Glutathione metabolism in Bilophila wadsworthia (metagenomic species pangenome msp_0110)
Subsystem of Gut microbiome atlas model msp_0110, a genome-scale metabolic model of Bilophila wadsworthia (metagenomic species pangenome msp_0110). It holds 8 reactions.
The model file names no subsystems; reactions are grouped by the subsystem or pathway that their identifiers have in BiGG, VMH, KEGG or MetaCyc, so a group may be only a fragment of its pathway.

1. glutathione:NADP+ oxidoreductase (rxn00086), EC 1.6.4.2, 1.8.1.7
   NADPH + H+ + Oxidized glutathione → NADP + 2 GSH  (cytosol)

2. glutathione hydralase (periplasmic) (rxn00350), EC 2.3.2.2, 3.4.11.4
   H2O + GSH ⇌ L-Glutamate + Cys-Gly  (cytosol)

3. membrane alanyl aminopeptidase (rxn00650), EC 3.4.11.2, 3.4.11.1, 3.4.11.23, 3.4.13.3
   H2O + Cys-Gly ⇌ Glycine + L-Cysteine  (cytosol)

4. 5-Oxoproline amidohydrolase (ATP-hydrolysing) (rxn00186), EC 3.5.2.9
   2 H2O + ATP + 5-Oxoproline → ADP + Phosphate + L-Glutamate + H+  (cytosol)

5. Isocitrate:NADP+ oxidoreductase (decarboxylating) (rxn00198), EC 1.1.1.42
   NADP + Isocitrate → NADPH + CO2 + 2-Oxoglutarate  (cytosol)

6. S-adenosylmethioninamine:cadaverine 3-aminopropyltransferase (rxn12049), EC 2.5.1.16
   S-Adenosylmethioninamine + Cadaverine → H+ + 5-Methylthioadenosine + Aminopropylcadaverine  (cytosol)

7. 2'-deoxyribonucleoside-diphosphate:tryparedoxin-disulfide (rxn12053), EC 1.17.4.1
   H2O + 2'-Deoxyribonucleoside diphosphate + Tryparedoxin disulfide → 2 H+ + Ribonucleoside diphosphate + Tryparedoxin  (cytosol)

8. 2'-deoxyribonucleoside-diphosphate:trypanothione-disulfide (rxn12054), EC 1.17.4.1
   TSH + Ribonucleoside diphosphate → H2O + TSST + 2'-Deoxyribonucleoside diphosphate  (cytosol)